Propanoate metabolism in Paludibacter propionicigenes (strain DSM 17365 / JCM 13257 / WB4)
Subsystem of Path2Models BMID000000140296, a genome-scale metabolic model of Paludibacter propionicigenes (strain DSM 17365 / JCM 13257 / WB4). It holds 12 reactions and 13 genes.
The model assigns no subsystems; reactions are grouped by the KEGG pathway of their KEGG reaction, so a group may be only a fragment of its pathway. Arrows are two-way because the pipeline did not curate directions.

1. beta-alanine:2-oxoglutarate aminotransferase (MNXR32735_i), EC 2.6.1.19, 2.6.1.55
   3-oxopropanoate + L-glutamate <=> beta-alanine zwitterion + 2-oxoglutarate  (intracellular)
   Genes: Palpr_0227

2. L-Alanine:3-oxopropanoate aminotransferase (MNXR738_i), EC 2.6.1.18
   3-oxopropanoate + L-alanine zwitterion <=> beta-alanine zwitterion + pyruvate  (intracellular)
   Genes: Palpr_0227

3. glycerone-phosphate phosphate-lyase (methylglyoxal-forming) (MNXR3520_i), EC 4.2.3.3
   methylglyoxal + phosphate <=> glycerone phosphate  (intracellular)
   Genes: Palpr_0847 or MetaCyc_GHIQ_867_MONOMER

4. Acetyl-CoA:carbon-dioxide ligase (ADP-forming) (MNXR358_i), EC 6.4.1.2
   H(+) + malonyl-CoA(5-) + ADP + phosphate <=> acetyl-CoA(4-) + ATP + bicarbonate  (intracellular)
   Genes: Palpr_0531

5. ATP:propanoate adenylyltransferase (MNXR5887_i), EC 2.8.3.1, 6.2.1.1, 6.2.1.17
   H(+) + ATP + propionate <=> diphosphate(3-) + propanoyl-AMP(1-)  (intracellular)
   Genes: Palpr_2011

6. Propionyladenylate:CoA propionyltransferase (MNXR5630_i), EC 6.2.1.1, 6.2.1.17
   H(+) + AMP + propionyl-CoA(4-) <=> CoA + propanoyl-AMP(1-)  (intracellular)
   Genes: Palpr_2011

7. ATP:propanoate phosphotransferase (MNXR4375_i), EC 2.7.2.1, 2.7.2.15
   ATP + propionate <=> propanoyl phosphate + ADP  (intracellular)
   Genes: Palpr_2063 or Palpr_2064

8. propanoyl-CoA:phosphate propanoyltransferase (MNXR4501_i), EC 2.3.1.8, 2.3.1.n10
   CoA + propanoyl phosphate <=> propionyl-CoA(4-) + phosphate  (intracellular)
   Genes: Palpr_2066

9. Succinate:CoA ligase (ADP-forming) (MNXR4958_i), EC 6.2.1.4, 6.2.1.5
   ADP + phosphate + succinyl-CoA(5-) <=> CoA + succinate(2-) + ATP  (intracellular)
   Genes: Palpr_1414 or Palpr_1415

10. Succinate:CoA ligase (GDP-forming) (MNXR55927_i), EC 6.2.1.4
   H(+) + CoA + succinate(2-) + GTP <=> GDP(2-) + phosphate + succinyl-CoA(5-)  (intracellular)
   Genes: Palpr_1414 or Palpr_1415

11. (R)-Methylmalonyl-CoA CoA-carbonylmutase (MNXR3604_i), EC 5.4.99.2
   succinyl-CoA(5-) <=> (R)-methylmalonyl-CoA(5-)  (intracellular)
   Genes: Palpr_1030 or Palpr_1031

12. Methylmalonyl-CoA epimerase (MNXR3601_i), EC 5.1.99.1
   (R)-methylmalonyl-CoA(5-) <=> (S)-methylmalonyl-CoA(5-)  (intracellular)
   Genes: Palpr_0393

Genes: Palpr_1414, Palpr_1415, Palpr_1030, Palpr_1031, Palpr_0393, Palpr_0227, Palpr_0847, MetaCyc_GHIQ_867_MONOMER, Palpr_0531, Palpr_2066, Palpr_2011, Palpr_2063, Palpr_2064